Model Exported from COBRA Toolbox (emilpaulitz/PCM): Strigol biosynthesis
Organism: an organism or community that the file does not name
14 reactions and 4 genes.

1. R08990, EC 1.14.13.-
   O2, oxygen + 2 5-Deoxystrigol + 18.1103 prot_Q7XA78 -> 2 Strigol  (chloroplast)
   Genes: At1g03055
   Note: Modified to account for stoichiometry; Mechanism unknown

2. (reversible) (R08990_REV), EC 1.14.13.-
   2 Strigol + 17.2031 prot_Q7XA78 -> O2, oxygen + 2 5-Deoxystrigol  (chloroplast)
   Genes: At1g03055
   Note: Modified to account for stoichiometry; Mechanism unknown

3. 9-cis-beta-carotene:O2 oxidoreductase (9',10'-cleaving) (R10557), EC 1.13.11.68
   O2, oxygen + 9-cis-beta-Carotene + 3.75721 prot_Q7XJM2 -> beta-Ionone + 9-cis-10'-Apo-beta-carotenal  (chloroplast)
   Genes: At2g44990

4. 9-cis-beta-carotene:O2 oxidoreductase (9',10'-cleaving) (reversible) (R10557_REV), EC 1.13.11.68
   beta-Ionone + 9-cis-10'-Apo-beta-carotenal + 2.85794 prot_Q7XJM2 -> O2, oxygen + 9-cis-beta-Carotene  (chloroplast)
   Genes: At2g44990

5. 9-cis-10'-apo-beta-carotenal:O2 oxidoreductase (14,15-cleaving, carlactone-forming) (R10558), EC 1.13.11.69
   2 O2, oxygen + 9-cis-10'-Apo-beta-carotenal + 1.38154 prot_Q8VY26 -> Carlactone + (2E,4E,6E)-7-Hydroxy-4-methylhepta-2,4,6-trienal  (chloroplast)
   Genes: At4g32810

6. 9-cis-10'-apo-beta-carotenal:O2 oxidoreductase (14,15-cleaving, carlactone-forming) (reversible) (R10558_REV), EC 1.13.11.69
   Carlactone + (2E,4E,6E)-7-Hydroxy-4-methylhepta-2,4,6-trienal + 2.99764 prot_Q8VY26 -> 2 O2, oxygen + 9-cis-10'-Apo-beta-carotenal  (chloroplast)
   Genes: At4g32810

7. R13560, EC 1.14.-.-
   3 O2, oxygen + 2 Carlactone + 77.3159 prot_B9DFU2 -> 2 H2O, water + 2 (11R)-Carlactonoic acid  (chloroplast)
   Genes: At2g26170
   Note: Modified to account for stoichiometry; Mechanism unknown

8. (reversible) (R13560_REV), EC 1.14.-.-
   2 H2O, water + 2 (11R)-Carlactonoic acid + 74.5908 prot_B9DFU2 -> 3 O2, oxygen + 2 Carlactone  (chloroplast)
   Genes: At2g26170
   Note: Modified to account for stoichiometry; Mechanism unknown

9. R13563, EC 5.2.1.14
   O2, oxygen + 2 (11R)-Carlactonoic acid + 27.0913 prot_Q7XA78 -> 2 H2O, water + 2 5-Deoxystrigol  (chloroplast)
   Genes: At1g03055
   Note: Modified to account for stoichiometry; Mechanism unknown

10. (reversible) (R13563_REV), EC 5.2.1.14
   2 H2O, water + 2 5-Deoxystrigol + 18.1103 prot_Q7XA78 -> O2, oxygen + 2 (11R)-Carlactonoic acid  (chloroplast)
   Genes: At1g03055
   Note: Modified to account for stoichiometry; Mechanism unknown

11. beta-carotene 9-cis-all-trans isomerase (reversible) (R10282_REV), EC 5.2.1.14
   9-cis-beta-Carotene + 136.574 prot_Q7XA78 -> beta-Carotene  (chloroplast)
   Genes: At1g03055

12. beta-carotene 9-cis-all-trans isomerase (R10282), EC 5.2.1.14
   beta-Carotene + 136.574 prot_Q7XA78 -> 9-cis-beta-Carotene  (chloroplast)
   Genes: At1g03055

13. Strigol transporter (Tr_strigol)
   Strigol [chloroplast] -> Strigol [cytosol]

Boundary reactions, chloroplast, leaves the system: (2E,4E,6E)-7-Hydroxy-4-methylhepta-2,4,6-trienal.

Genes: At1g03055, At2g44990, At4g32810, At2g26170